One subsystem of AGORA2 Arcobacter butzleri 7h1h, a genome-scale metabolic model of Arcobacter butzleri 7h1h, version 2.01: 12 reactions and 20 genes.

1. adenylsuccinate lyase, EC 4.3.2.2
   N6-(1,2-Dicarboxyethyl)-AMP <=> AMP + Fumarate  (cytosol)
   Genes: (WP_004510058.1 or A7H1H_RS00095) or (WP_004510058.1 or A7H1H_RS00095)

2. adenylosuccinate lyase, EC 4.3.2.2
   (S)-2-[5-Amino-1-(5-phospho-D-ribosyl)imidazole-4-carboxamido]succinate <=> 5-Amino-1-(5-Phospho-D-ribosyl)imidazole-4-carboxamide + Fumarate  (cytosol)
   Genes: (A7H1H_RS00095 or WP_004510058.1) or (A7H1H_RS00095 or WP_004510058.1)

3. Phosphoribosylaminoimidazolecarboxamide Formyltransferase, EC 2.1.2.3
   10-Formyltetrahydrofolate + 5-Amino-1-(5-Phospho-D-ribosyl)imidazole-4-carboxamide <=> 5-Formamido-1-(5-phospho-D-ribosyl)imidazole-4-carboxamide + 5,6,7,8-Tetrahydrofolate  (cytosol)
   Genes: A7H1H_RS08040 and A7H1H_RS08040

4. IMP Cyclohydrolase, EC 2.1.2.3, 3.5.4.10
   Water + IMP <=> 5-Formamido-1-(5-phospho-D-ribosyl)imidazole-4-carboxamide  (cytosol)
   Genes: A7H1H_RS08040 and A7H1H_RS08040

5. Glutamine Phosphoribosyldiphosphate Amidotransferase, EC 2.4.2.14
   L-glutamine + Water + 5-Phospho-alpha-D-ribose 1-diphosphate => L-glutamate + Diphosphate + 5-Phospho-beta-D-ribosylamine  (cytosol)
   Genes: (WP_020848522.1 or A7H1H_RS09930) or (A7H1H_RS06250 or WP_014468815.1)

6. phosphoribosylglycinamide synthetase, EC 6.3.4.13
   ATP + Glycine + 5-Phospho-beta-D-ribosylamine => ADP + N1-(5-Phospho-D-ribosyl)glycinamide + proton + hydrogenphosphate  (cytosol)
   Genes: A7H1H_RS05810 or WP_020847949.1

7. phosphoribosylglycinamide formyltransferase, irreversible, EC 2.1.2.2
   10-Formyltetrahydrofolate + N1-(5-Phospho-D-ribosyl)glycinamide => N2-Formyl-N1-(5-phospho-D-ribosyl)glycinamide + proton + 5,6,7,8-Tetrahydrofolate  (cytosol)
   Genes: A7H1H_RS11285 or A7H1H_RS11285

8. Phosphoribosylformylglycinamidine Synthase, EC 6.3.5.3
   ATP + N2-Formyl-N1-(5-phospho-D-ribosyl)glycinamide + L-glutamine + Water => ADP + 2-(Formamido)-N1-(5-phospho-D-ribosyl)acetamidine + L-glutamate + proton + hydrogenphosphate  (cytosol)
   Genes: A7H1H_RS10060 and A7H1H_RS10065 and A7H1H_RS08045

9. phosphoribosylaminoimidazole synthase, EC 6.3.3.1
   ATP + 2-(Formamido)-N1-(5-phospho-D-ribosyl)acetamidine => ADP + 5-amino-1-(5-phospho-D-ribosyl)imidazole + 2 proton + hydrogenphosphate  (cytosol)
   Genes: (A7H1H_RS00690 or WP_020847209.1) or (WP_020847209.1 or A7H1H_RS00690)

10. Phosphoribosylaminoimidazole carboxylase, EC 4.1.1.21
   5-amino-1-(5-phospho-D-ribosyl)imidazole + ATP + Bicarbonate => 5-amino-1-(5-phospho-D-ribosyl)imidazole-4-carboxylate + ADP + proton + hydrogenphosphate  (cytosol)
   Genes: A7H1H_RS09390 and A7H1H_RS10295

11. phosphoribosylaminoimidazolesuccinocarboxamide synthase, EC 6.3.2.6
   5-amino-1-(5-phospho-D-ribosyl)imidazole-4-carboxylate + L-aspartate + ATP => (S)-2-[5-Amino-1-(5-phospho-D-ribosyl)imidazole-4-carboxamido]succinate + ADP + proton + hydrogenphosphate  (cytosol)
   Genes: A7H1H_RS10055 or (WP_020847209.1 or A7H1H_RS00690)

12. GAR transformylase-T, EC 2.1.2.-
   ATP + Formate + N1-(5-Phospho-D-ribosyl)glycinamide => ADP + N2-Formyl-N1-(5-phospho-D-ribosyl)glycinamide + proton + hydrogenphosphate  (cytosol)
   Genes: A7H1H_RS00710 or WP_020847211.1

Genes: WP_004510058.1, A7H1H_RS00095, A7H1H_RS08040, A7H1H_RS09390, A7H1H_RS10295, A7H1H_RS11285, A7H1H_RS00710, WP_020847211.1, WP_020848522.1, A7H1H_RS09930, A7H1H_RS06250, WP_014468815.1, A7H1H_RS05810, WP_020847949.1, A7H1H_RS00690, WP_020847209.1, A7H1H_RS10055, A7H1H_RS10060, A7H1H_RS10065, A7H1H_RS08045

Subsystem: Purine synthesis